One subsystem of Achromobacter xylosoxidans GCA_034424885.1 (cristalzucsd/Achromobacter_xylosoxidans), a genome-scale metabolic model of Achromobacter xylosoxidans: 8 reactions and 18 genes.
The model file names no subsystems; reactions are grouped by the subsystem or pathway that their identifiers have in BiGG, VMH, KEGG or MetaCyc, so a group may be only a fragment of its pathway.

reaction | equation | compartment | EC | gene rule | PMID
Glycolaldehyde dehydrogenase | NAD+ + H2O + Glycolaldehyde → 2 H+ + Glycolate + NADH | cytoplasm | 1.2.1.21 | G_MDZ5686573__46__1 [MDZ5686573.1] or G_MDZ5688033__46__1 [MDZ5688033.1] or G_MDZ5688033__46__1 [MDZ5688033.1] or G_MDZ5688033__46__1 [MDZ5688033.1] or G_MDZ5686344__46__1 [MDZ5686344.1] or G_MDZ5687177__46__1 [MDZ5687177.1] or G_MDZ5685081__46__1 [MDZ5685081.1] or G_MDZ5687401__46__1 [MDZ5687401.1] | -
Formyltetrahydrofolate deformylase | 10-Formyltetrahydrofolate + H2O → H+ + 5,6,7,8-Tetrahydrofolate + Formate | cytoplasm | 3.5.1.10 | G_MDZ5684397__46__1 [MDZ5684397.1] | -
Glycine Cleavage System | NAD+ + 5,6,7,8-Tetrahydrofolate + Glycine → Ammonium + 5,10-Methylenetetrahydrofolate + NADH + CO2 | cytoplasm | 1.4.4.2, 1.8.1.4, 2.1.2.10 | (G_MDZ5686725__46__1 [MDZ5686725.1] and G_MDZ5686432__46__1 [MDZ5686432.1] and G_MDZ5689795__46__1 [MDZ5689795.1] and G_MDZ5684591__46__1 [MDZ5684591.1] and G_MDZ5688376__46__1 [MDZ5688376.1]) or (G_MDZ5686624__46__1 [MDZ5686624.1] and G_MDZ5686622__46__1 [MDZ5686622.1] and G_MDZ5686623__46__1 [MDZ5686623.1]) | -
Methylenetetrahydrofolate dehydrogenase (NADP) | NADP+ + 5,10-Methylenetetrahydrofolate ⇌ 5,10-Methenyltetrahydrofolate + NADPH | cytoplasm | 1.5.1.5 | G_MDZ5686477__46__1 [MDZ5686477.1] | -
Methenyltetrahydrofolate cyclohydrolase | H2O + 5,10-Methenyltetrahydrofolate ⇌ 10-Formyltetrahydrofolate + H+ | cytoplasm | 3.5.4.9, 1.5.1.15 | G_MDZ5686477__46__1 [MDZ5686477.1] | -
Tetrahydrofolate aminomethyltransferase | H2O + 5,10-Methenyltetrahydrofolate → H+ + 5-Formyltetrahydrofolate | cytoplasm | 2.1.2.10 | G_MDZ5686624__46__1 [MDZ5686624.1] | -
Aminomethyltransferase | H+ + 5-Formyltetrahydrofolate → H2O + 5,10-Methenyltetrahydrofolate | cytoplasm | 2.1.2.10 | G_MDZ5686624__46__1 [MDZ5686624.1] or G_MDZ5684027__46__1 [MDZ5684027.1] | -
5,10-methylenetetrahydrofolate reductase (NADH) | 2 H+ + 5,10-Methylenetetrahydrofolate + NADH → 5-Methyltetrahydrofolate + NAD+ | cytoplasm | 1.5.1.20 | G_MDZ5684033__46__1 [MDZ5684033.1] | -

Subsystem: Folate Metabolism